Reactions with no subsystem in Bacillus megaterium (strain ATCC 12872 / QMB1551) (part 4 of 7)
Subsystem of Path2Models BMID000000140553, a genome-scale metabolic model of Bacillus megaterium (strain ATCC 12872 / QMB1551). It holds 934 reactions and 754 genes.

- H(+) + NADH(2-) + a crotonyl-[acp] ⇌ a butyryl-[acp] + NAD(+) in the intracellular. MNXR23948_i (EC 1.3.1.9), encoded by MetaCyc_GHSY_3348_MONOMER.
- H(+) + NADH(2-) + a trans-Δ2-decenoyl-[acp] ⇌ a decanoyl-[acp] + NAD(+) in the intracellular. MNXR23951_i (EC 1.3.1.9), encoded by MetaCyc_GHSY_3348_MONOMER.
- H(+) + NADH(2-) + a trans hexadecenoyl-[acp] ⇌ a palmitoyl-[acp] + NAD(+) in the intracellular. MNXR23954_i (EC 1.3.1.9), encoded by MetaCyc_GHSY_3348_MONOMER.
- a palmitoyl-[acp] + a malonyl-[acp] ⇌ a 3-oxo-stearoyl-[acp] + CO(2) + holo-[acyl-carrier protein] in the intracellular. RXN3O-1803, encoded by MetaCyc_GHSY_5349_MONOMER or MetaCyc_GHSY_695_MONOMER or MetaCyc_GHSY_696_MONOMER or MetaCyc_GHSY_2126_MONOMER.
- H(+) + a palmitoyl-[acp] + malonyl-CoA ⇌ a 3-oxo-stearoyl-[acp] + CoA + CO(2) in the intracellular. MNXR63788_i (EC 2.3.1.41), encoded by MetaCyc_GHSY_5349_MONOMER or MetaCyc_GHSY_695_MONOMER or MetaCyc_GHSY_696_MONOMER or MetaCyc_GHSY_2126_MONOMER.
- a cis-delta19-C38:1-[acp] + a malonyl-[acp] ⇌ a cis-delta21-3-oxo-C40:1-[acp] + CO(2) + holo-[acyl-carrier protein] in the intracellular. MNXR64018_i (EC 2.3.1.41), encoded by MetaCyc_GHSY_5349_MONOMER or MetaCyc_GHSY_695_MONOMER or MetaCyc_GHSY_696_MONOMER or MetaCyc_GHSY_2126_MONOMER.
- a cis-delta7-C26:1-[acp] + a malonyl-[acp] ⇌ a cis-delta9-3-oxo-C28:1-[acp] + CO(2) + holo-[acyl-carrier protein] in the intracellular. MNXR64033_i (EC 2.3.1.41), encoded by MetaCyc_GHSY_5349_MONOMER or MetaCyc_GHSY_695_MONOMER or MetaCyc_GHSY_696_MONOMER or MetaCyc_GHSY_2126_MONOMER.
- a cis-delta15-C34:1-[acp] + a malonyl-[acp] ⇌ a cis-delta17-3-oxo-C36:1-[acp] + CO(2) + holo-[acyl-carrier protein] in the intracellular. MNXR64084_i (EC 2.3.1.41), encoded by MetaCyc_GHSY_5349_MONOMER or MetaCyc_GHSY_695_MONOMER or MetaCyc_GHSY_696_MONOMER or MetaCyc_GHSY_2126_MONOMER.
- CO(2) + a 3-oxoacyl-[acp] + holo-[acyl-carrier protein] ⇌ a 2,3,4-saturated fatty acyl-[acp] + a malonyl-[acp] in the intracellular. MNXR36837_i (EC 2.3.1.41), encoded by MetaCyc_GHSY_5349_MONOMER or MetaCyc_GHSY_695_MONOMER or MetaCyc_GHSY_696_MONOMER or MetaCyc_GHSY_2126_MONOMER.
- H(+) + NADH(2-) + a trans-2-enoyl-[acyl-carrier protein] ⇌ a 2,3,4-saturated fatty acyl-[acp] + NAD(+) in the intracellular. MNXR20330_i (EC 1.3.1.9), encoded by MetaCyc_GHSY_3348_MONOMER.
- H(+) + NADH(2-) + a trans oct-2-enoyl-[acp] ⇌ an octanoyl-[acp] + NAD(+) in the intracellular. MNXR23950_i (EC 1.3.1.9), encoded by MetaCyc_GHSY_3348_MONOMER.
- H(+) + NADH(2-) + a trans tetradec-2-enoyl-[acp] ⇌ a myristoyl-[acp] + NAD(+) in the intracellular. MNXR23953_i (EC 1.3.1.9), no gene assigned.
- H(+) + a myristoyl-[acp] + malonyl-CoA ⇌ CoA + CO(2) + a 3-oxo-palmitoyl-[acp] in the intracellular. MNXR63797_i (EC 2.3.1.41), encoded by MetaCyc_GHSY_5349_MONOMER or MetaCyc_GHSY_695_MONOMER or MetaCyc_GHSY_696_MONOMER or MetaCyc_GHSY_2126_MONOMER.
- CO(2) + a 3-oxo-palmitoyl-[acp] + holo-[acyl-carrier protein] ⇌ a myristoyl-[acp] + a malonyl-[acp] in the intracellular. MNXR37885_i (EC 2.3.1.41), no gene assigned.
- a cis-delta17-C36:1-[acp] + a malonyl-[acp] ⇌ a cis-delta19-3-oxo-C38:1-[acp] + CO(2) + holo-[acyl-carrier protein] in the intracellular. MNXR64009_i (EC 2.3.1.41), encoded by MetaCyc_GHSY_5349_MONOMER or MetaCyc_GHSY_695_MONOMER or MetaCyc_GHSY_696_MONOMER or MetaCyc_GHSY_2126_MONOMER.
- a cis-delta11-3-oxo-C30:1-[acp] + CO(2) + holo-[acyl-carrier protein] ⇌ a cis-delta9-C28:1-[acp] + a malonyl-[acp] in the intracellular. MNXR64020_i (EC 2.3.1.41), encoded by MetaCyc_GHSY_5349_MONOMER or MetaCyc_GHSY_695_MONOMER or MetaCyc_GHSY_696_MONOMER or MetaCyc_GHSY_2126_MONOMER.
- a cis-delta5-C24:1-[acp] + a malonyl-[acp] ⇌ a cis-delta7-3-oxo-C26:1-[acp] + CO(2) + holo-[acyl-carrier protein] in the intracellular. MNXR64045_i (EC 2.3.1.41), encoded by MetaCyc_GHSY_5349_MONOMER or MetaCyc_GHSY_695_MONOMER or MetaCyc_GHSY_696_MONOMER or MetaCyc_GHSY_2126_MONOMER.
- a cis-delta11-C30:1-[acp] + a malonyl-[acp] ⇌ a cis-delta13-3-oxo-C32:1-[acp] + CO(2) + holo-[acyl-carrier protein] in the intracellular. MNXR64034_i (EC 2.3.1.41), encoded by MetaCyc_GHSY_5349_MONOMER or MetaCyc_GHSY_695_MONOMER or MetaCyc_GHSY_696_MONOMER or MetaCyc_GHSY_2126_MONOMER.
- H(+) + holo-[acyl-carrier protein] + malonyl-CoA ⇌ CoA + a malonyl-[acp] in the intracellular. MNXR62017_i (EC 2.3.1.39), encoded by MetaCyc_GHSY_4222_MONOMER.
- a cis-delta13-C32:1-[acp] + a malonyl-[acp] ⇌ a cis-delta15-3-oxo-C34:1-[acp] + CO(2) + holo-[acyl-carrier protein] in the intracellular. MNXR64047_i (EC 2.3.1.41), encoded by MetaCyc_GHSY_5349_MONOMER or MetaCyc_GHSY_695_MONOMER or MetaCyc_GHSY_696_MONOMER or MetaCyc_GHSY_2126_MONOMER.
- a cis-docos-3-enoyl-[acp] + a malonyl-[acp] ⇌ a cis-delta5-3-oxo-C24:1-[acp] + CO(2) + holo-[acyl-carrier protein] in the intracellular. MNXR64038_i (EC 2.3.1.41), encoded by MetaCyc_GHSY_5349_MONOMER or MetaCyc_GHSY_695_MONOMER or MetaCyc_GHSY_696_MONOMER or MetaCyc_GHSY_2126_MONOMER.
- CO(2) + a 3-oxoacyl-[acp] + holo-[acyl-carrier protein] ⇌ a malonyl-[acp] + acyl-[acyl-carrier protein] in the intracellular. MNXR61508_i (EC 2.3.1.41), encoded by MetaCyc_GHSY_5349_MONOMER or MetaCyc_GHSY_695_MONOMER or MetaCyc_GHSY_696_MONOMER or MetaCyc_GHSY_2126_MONOMER.
- CO(2) + an acetoacetyl-[acp] + holo-[acyl-carrier protein] ⇌ acetyl-[acyl-carrier protein] + a malonyl-[acp] in the intracellular. MNXR47463_i (EC 2.3.1.41), no gene assigned.
- H(+) + NADH(2-) + a trans-2-enoyl-[acyl-carrier protein] ⇌ NAD(+) + acyl-[acyl-carrier protein] in the intracellular. acyl-[acyl-carrier-protein]:NAD+ oxidoreductase (EC 1.3.1.9), encoded by MetaCyc_GHSY_3348_MONOMER.
- H(+) + NADH(2-) + a trans-octadec-2-enoyl-[acp] ⇌ a stearoyl-[acp] + NAD(+) in the intracellular. MNXR23934_i (EC 1.3.1.9), no gene assigned.
- H(+) + NADH(2-) + a trans hex-2-enoyl-[acp] ⇌ a hexanoyl-[acp] + NAD(+) in the intracellular. MNXR23949_i (EC 1.3.1.9), no gene assigned.
- H(+) + a hexanoyl-[acp] + malonyl-CoA ⇌ CoA + CO(2) + a 3-oxo-octanoyl-[acp] in the intracellular. MNXR63793_i (EC 2.3.1.41), encoded by MetaCyc_GHSY_5349_MONOMER or MetaCyc_GHSY_695_MONOMER or MetaCyc_GHSY_696_MONOMER or MetaCyc_GHSY_2126_MONOMER.
- H(+) + H(+) + 3-ureido-isobutyrate + H2O ⇌ CO(2) + NH4(+) + (R)-3-aminoisobutyric acid zwitterion in the intracellular. MNXR55115_i (EC 3.5.1.6), encoded by MetaCyc_GHSY_1090_MONOMER.
- H(+) + 1,4-dihydroxy-2-naphthoate + all-trans-Octaprenyl diphosphate ⇌ diphosphate(3-) + CO(2) + 2-demethylmenaquinol-8 in the intracellular. MNXR55224_i (EC 2.5.1.74), encoded by MetaCyc_GHSY_2263_MONOMER.
- H(+) + S-adenosyl-L-homocysteine + menaquinol-8 ⇌ S-adenosyl-L-methionine + 2-demethylmenaquinol-8 in the intracellular. MNXR710_i (EC 2.1.1.163), encoded by MetaCyc_GHSY_2292_MONOMER or MetaCyc_GHSY_3702_MONOMER.
- H(+) + S-adenosyl-L-homocysteine + ubiquinol-8 ⇌ S-adenosyl-L-methionine + 3-demethylubiquinol-8 in the intracellular. MNXR1632_i (EC 2.1.1.64), no gene assigned.
- 2 H(+) + an epoxyqueuosine34 in tRNA + adenine + L-methionine zwitterion ⇌ a 7-aminomethyl-7-deazaguanosine34 in tRNA + S-adenosyl-L-methionine in the intracellular. MNXR24120_i (EC 2.4.99.17), encoded by MetaCyc_GHSY_4641_MONOMER.
- 7-ammoniomethyl-7-deazaguanine + a guanine34 in tRNA ⇌ a 7-aminomethyl-7-deazaguanosine34 in tRNA + guanine in the intracellular. MNXR63854_i (EC 2.4.2.29), encoded by MetaCyc_GHSY_1276_MONOMER or MetaCyc_GHSY_4640_MONOMER.
- H(+) + queuine + a guanine34 in tRNA ⇌ guanine + queuosine at position 34 of a tRNA in the intracellular. MNXR62085_i (EC 2.4.2.29), encoded by MetaCyc_GHSY_1276_MONOMER or MetaCyc_GHSY_4640_MONOMER.
- an epoxyqueuosine34 in tRNA ⇌ queuosine at position 34 of a tRNA in the intracellular. MNXR49556_i, encoded by MetaCyc_GHSY_440_MONOMER.
- H2O + guanosine ⇌ aldehydo-D-ribose + guanine in the intracellular. MNXR24172_i (EC 3.2.2.1), no gene assigned.
- beta-D-ribose ⇌ aldehydo-D-ribose in the intracellular. MNXR24255_i, no gene assigned.
- H2O + inosine ⇌ aldehydo-D-ribose + hypoxanthine in the intracellular. MNXR20463_i (EC 3.2.2.2), no gene assigned.
- H2O + uridine ⇌ uracil + aldehydo-D-ribose in the intracellular. MNXR6175_i (EC 3.2.2.3), encoded by MetaCyc_GHSY_1619_MONOMER.
- H(+) + ADP + D-ribose 5-phosphate ⇌ aldehydo-D-ribose + ATP in the intracellular. MNXR62118_i (EC 2.7.1.15), encoded by MetaCyc_GHSY_922_MONOMER.
- H2O + adenosine ⇌ adenine + aldehydo-D-ribose in the intracellular. MNXR20082_i (EC 3.2.2.7), no gene assigned.
- H(+) + ribose-1-arsenate + dihydrolipoate ⇌ lipoate + aldehydo-D-ribose + arsenite(1-) in the intracellular. MNXR22786_i, encoded by MetaCyc_GHSY_1742_MONOMER.
- H2O + cytidine ⇌ aldehydo-D-ribose + cytosine in the intracellular. MNXR5507_i (EC 3.2.2.-), no gene assigned.
- H2O + xanthosine ⇌ aldehydo-D-ribose + 9H-xanthine in the intracellular. MNXR24171_i (EC 3.2.2.1), encoded by MetaCyc_GHSY_541_MONOMER or MetaCyc_GHSY_1619_MONOMER.
- H2O + purine ribonucleoside ⇌ aldehydo-D-ribose + purine nucleobase in the intracellular. MNXR37246_i (EC 3.2.2.1), encoded by MetaCyc_GHSY_541_MONOMER or MetaCyc_GHSY_1619_MONOMER.
- a purine 2'-deoxyribonucleoside: + phosphate ⇌ purine nucleobase + 2-deoxy-alpha-D-ribose 1-phosphate(2-) in the intracellular. RXN-14029, encoded by MetaCyc_GHSY_4025_MONOMER or MetaCyc_GHSY_4395_MONOMER.
- purine ribonucleoside + phosphate ⇌ alpha-D-ribose 1-phosphate(2-) + purine nucleobase in the intracellular. MNXR37237_i (EC 2.4.2.1), encoded by MetaCyc_GHSY_4025_MONOMER or MetaCyc_GHSY_4395_MONOMER.
- purine ribonucleoside + arsenate(2-) ⇌ ribose-1-arsenate + purine nucleobase in the intracellular. MNXR37677_i (EC 2.4.2.1), encoded by MetaCyc_GHSY_4025_MONOMER or MetaCyc_GHSY_4395_MONOMER.
- H(+) + pyrimidine nucleoside + phosphate ⇌ alpha-D-ribose 1-phosphate(2-) + pyrimidine nucleobase in the intracellular. MNXR62083_i (EC 2.4.2.2), encoded by MetaCyc_GHSY_2780_MONOMER.
- H2O + arsenite(1-) + an oxidized glutaredoxin ⇌ a reduced glutaredoxin + arsenate(2-) in the intracellular. MNXR24028_i (EC 1.20.4.1), encoded by MetaCyc_GHSY_1742_MONOMER or MetaCyc_GHSY_1770_MONOMER.
- H2O + a [lipoyl-carrier protein] N6-lipoyl-L-lysine ⇌ lipoate + lipoylprotein in the intracellular. MNXR62751_i (EC 3.5.1.-), no gene assigned.
- AMP + a [lipoyl-carrier protein] N6-lipoyl-L-lysine ⇌ lipoyl-AMP(1-) + lipoylprotein in the intracellular. MNXR63595_i (EC 2.7.7.63), encoded by MetaCyc_GHSY_608_MONOMER or MetaCyc_GHSY_4481_MONOMER.
- AMP + a [glycine-cleavage complex H protein] N6-lipoyl-L-lysine ⇌ an apo glycine-cleavage complex H protein + lipoyl-AMP(1-) in the intracellular. MNXR62758_i (EC 2.7.7.63), encoded by MetaCyc_GHSY_4481_MONOMER.
- a [lipoyl-carrier protein] N6-lipoyl-L-lysine + glycine cleavage system lipoyl carrier ⇌ a [glycine-cleavage complex H protein] N6-lipoyl-L-lysine + lipoylprotein in the intracellular. MNXR62752_i (EC 2.3.1.200), no gene assigned.
- 5'-chloro-5'-deoxyadenosine + phosphate ⇌ 5-chloro-5-deoxyribose 1-phosphate + adenine in the intracellular. MNXR21667_i (EC 2.4.2.1), encoded by MetaCyc_GHSY_4025_MONOMER or MetaCyc_GHSY_4395_MONOMER.
- 5'-deoxy-5'-fluoroadenosine + phosphate ⇌ 5-fluoro-5-deoxy-D-ribose-1-phosphate + adenine in the intracellular. MNXR21687_i (EC 2.4.2.1), encoded by MetaCyc_GHSY_4025_MONOMER or MetaCyc_GHSY_4395_MONOMER.
- 5-fluoro-5-deoxy-D-ribose-1-phosphate ⇌ 5-fluoro-5-deoxy-d-ribulose-1-phosphate in the intracellular. MNXR21688_i (EC 5.3.1.-), encoded by MetaCyc_GHSY_1246_MONOMER.
- fluoroacetaldehyde + glycerone phosphate ⇌ 5-fluoro-5-deoxy-d-ribulose-1-phosphate in the intracellular. MNXR21689_i, no gene assigned.
- adenine + 2'-(5''-triphosphoribosyl)-3'-dephospho-CoA ⇌ ATP + 3'-dephospho-CoA(2-) in the intracellular. ATP:3'-dephospho-CoA 5-triphosphoribosyltransferase (EC 2.7.8.25), encoded by MetaCyc_GHSY_797_MONOMER.
- uracil + an AP(apurinic or apyrimidinic) site created by glycosylic bond cleavage ⇌ a DNA with uracil in the intracellular. MNXR24137_i (EC 3.2.2.27), encoded by MetaCyc_GHSY_5208_MONOMER.
- H2O + hypoxanthine ⇌ 6,8-dihydroxypurine in the intracellular. MNXR23436_i, no gene assigned.
- H2O + 8-hydroxypurine ⇌ 6,8-dihydroxypurine in the intracellular. MNXR23439_i, no gene assigned.
- H2O + 6,8-dihydroxypurine ⇌ 4 H(+) + urate in the intracellular. MNXR63612_i, no gene assigned.
- H2O + 7H-purine ⇌ 2 H(+) + hypoxanthine in the intracellular. MNXR23440_i, no gene assigned.
- S-adenosyl-L-homocysteine + a methylated ribosomal protein L11 ⇌ S-adenosyl-L-methionine + a non-methylated ribosomal protein L11 in the intracellular. MNXR24277_i, encoded by MetaCyc_GHSY_4563_MONOMER.
- S-adenosyl-L-homocysteine + a protein containing methylthiolated aspartate ⇌ S-adenosyl-L-methionine + protein polypeptide chain in the intracellular. MNXR63937_i, encoded by MetaCyc_GHSY_4561_MONOMER.
- protein polypeptide chain ⇌ a peptide in the intracellular. MNXR61742_i (EC 3.4.11.15, 3.4.11.20, 3.4.11.21, 3.4.11.3, 3.4.11.6, 3.4.18.1, 3.4.21.-, 3.4.21.1, 3.4.21.10, 3.4.21.100, 3.4.21.102, 3.4.21.103, 3.4.21.106, 3.4.21.107, 3.4.21.108, 3.4.21.109, 3.4.21.112, 3.4.21.117, 3.4.21.118, 3.4.21.12, 3.4.21.19, 3.4.21.2, 3.4.21.20, 3.4.21.25, 3.4.21.26, 3.4.21.3, 3.4.21.34, 3.4.21.35, 3.4.21.36, 3.4.21.37, 3.4.21.39, 3.4.21.4, 3.4.21.48, 3.4.21.49, 3.4.21.50, 3.4.21.53, 3.4.21.57, 3.4.21.59, 3.4.21.61, 3.4.21.62, 3.4.21.63, 3.4.21.64, 3.4.21.65, 3.4.21.66, 3.4.21.67, 3.4.21.70, 3.4.21.71, 3.4.21.76, 3.4.21.78, 3.4.21.79, 3.4.21.80, 3.4.21.81, 3.4.21.82, 3.4.21.90, 3.4.21.91, 3.4.21.92, 3.4.21.93, 3.4.21.94, 3.4.21.96, 3.4.21.97, 3.4.21.99, 3.4.22.1, 3.4.22.10, 3.4.22.15, 3.4.22.16, 3.4.22.2, 3.4.22.25, 3.4.22.27, 3.4.22.3, 3.4.22.30, 3.4.22.31, 3.4.22.32, 3.4.22.33, 3.4.22.34, 3.4.22.35, 3.4.22.37, 3.4.22.38, 3.4.22.39, 3.4.22.41, 3.4.22.42, 3.4.22.43, 3.4.22.44, 3.4.22.46, 3.4.22.47, 3.4.22.48, 3.4.22.50, 3.4.22.51, 3.4.22.52, 3.4.22.6, 3.4.22.67, 3.4.22.7, 3.4.22.8, 3.4.23.1, 3.4.23.12, 3.4.23.16, 3.4.23.18, 3.4.23.19, 3.4.23.2, 3.4.23.20, 3.4.23.21, 3.4.23.22, 3.4.23.23, 3.4.23.24, 3.4.23.25, 3.4.23.26, 3.4.23.28, 3.4.23.29, 3.4.23.3, 3.4.23.30, 3.4.23.31, 3.4.23.32, 3.4.23.34, 3.4.23.40, 3.4.23.41, 3.4.23.42, 3.4.23.44, 3.4.23.47, 3.4.23.49, 3.4.23.5, 3.4.24.1, 3.4.24.11, 3.4.24.12, 3.4.24.15, 3.4.24.17, 3.4.24.18, 3.4.24.20, 3.4.24.21, 3.4.24.22, 3.4.24.23, 3.4.24.24, 3.4.24.25, 3.4.24.26, 3.4.24.27, 3.4.24.28, 3.4.24.29, 3.4.24.30, 3.4.24.31, 3.4.24.33, 3.4.24.34, 3.4.24.35, 3.4.24.36, 3.4.24.37, 3.4.24.38, 3.4.24.39, 3.4.24.40, 3.4.24.41, 3.4.24.42, 3.4.24.43, 3.4.24.44, 3.4.24.45, 3.4.24.46, 3.4.24.47, 3.4.24.48, 3.4.24.49, 3.4.24.50, 3.4.24.51, 3.4.24.52, 3.4.24.53, 3.4.24.54, 3.4.24.6, 3.4.24.60, 3.4.24.61, 3.4.24.62, 3.4.24.63, 3.4.24.65, 3.4.24.66, 3.4.24.67, 3.4.24.69, 3.4.24.72, 3.4.24.73, 3.4.24.74, 3.4.24.78, 3.4.24.81, 3.4.24.83, 3.4.24.85, 3.4.25.1, 5.3.4.1), encoded by MetaCyc_GHSY_4571_MONOMER or MetaCyc_GHSY_2326_MONOMER or MetaCyc_GHSY_5087_MONOMER or MetaCyc_GHSY_5252_MONOMER or MetaCyc_GHSY_3071_MONOMER or MetaCyc_GHSY_3806_MONOMER or MetaCyc_GHSY_4691_MONOMER or MetaCyc_GHSY_5056_MONOMER or MetaCyc_GHSY_636_MONOMER or MetaCyc_GHSY_1062_MONOMER or MetaCyc_GHSY_1654_MONOMER or MetaCyc_GHSY_2964_MONOMER or MetaCyc_GHSY_3993_MONOMER or MetaCyc_GHSY_5133_MONOMER or MetaCyc_GHSY_1516_MONOMER or MetaCyc_GHSY_4689_MONOMER.
- a cleaved type IV prepillin + a peptide ⇌ a type IV prepillin in the intracellular. MNXR61801_i (EC 3.4.23.43), encoded by MetaCyc_GHSY_4673_MONOMER.
- H2O + a O-sialoglycoprotein ⇌ a peptide in the intracellular. MNXR61809_i (EC 3.4.24.57), encoded by MetaCyc_GHSY_257_MONOMER.
- H2O + peptidoglycan ⇌ N-acetylmuramate + a peptide in the intracellular. MNXR61806_i (EC 3.4.24.32, 3.5.1.28), encoded by MetaCyc_GHSY_173_MONOMER or MetaCyc_GHSY_1029_MONOMER or MetaCyc_GHSY_1063_MONOMER or MetaCyc_GHSY_2071_MONOMER or MetaCyc_GHSY_2074_MONOMER or MetaCyc_GHSY_3037_MONOMER or MetaCyc_GHSY_3141_MONOMER or MetaCyc_GHSY_4097_MONOMER or MetaCyc_GHSY_4629_MONOMER.
- 5-L-glutamyl amino acid + a peptide ⇌ a (5-L-glutamyl)-L-peptide + an L-amino acid in the intracellular. MNXR61958_i (EC 2.3.2.2), encoded by MetaCyc_GHSY_1001_MONOMER or MetaCyc_GHSY_1003_MONOMER or MetaCyc_GHSY_1552_MONOMER or MetaCyc_GHSY_3005_MONOMER or MetaCyc_GHSY_3313_MONOMER or MetaCyc_GHSY_3901_MONOMER.
- L-proline + an L-amino acid ⇌ a dipeptide with proline at carboxy terminal + H2O in the intracellular. MNXR36926_i (EC 3.4.13.9), encoded by MetaCyc_GHSY_4473_MONOMER or MetaCyc_GHSY_3917_MONOMER.
- H2O + tripeptide ⇌ an L-amino acid + dipeptide in the intracellular. MNXR61746_i (EC 3.4.11.4), encoded by MetaCyc_GHSY_4425_MONOMER.
- an L-amino acid + L-aspartate(1-) ⇌ a dipetide with aspartate at N-terminal + H2O in the intracellular. MNXR36924_i (EC 3.4.13.21), encoded by MetaCyc_GHSY_4841_MONOMER.
- H2O + protein polypeptide chain ⇌ an L-amino acid + a peptide in the intracellular. MNXR61741_i (EC 3.4.11.-, 3.4.11.13, 3.4.11.22, 3.4.11.23), encoded by MetaCyc_GHSY_2033_MONOMER or MetaCyc_GHSY_2854_MONOMER or MetaCyc_GHSY_4823_MONOMER.
- H2O + a peptide ⇌ an L-amino acid + a peptide in the intracellular. MNXR61739_i (EC 3.4.11.1, 3.4.11.14, 3.4.11.16, 3.4.11.9, 3.4.16.5, 3.4.17.1, 3.4.17.18, 3.4.17.19), encoded by MetaCyc_GHSY_1267_MONOMER or MetaCyc_GHSY_2033_MONOMER or MetaCyc_GHSY_2854_MONOMER or MetaCyc_GHSY_4823_MONOMER or MetaCyc_GHSY_4961_MONOMER.
- L-ornithinium(1+) + a 2-oxocarboxylate ⇌ L-glutamic 5-semialdehyde zwitterion + an L-amino acid in the intracellular. L-Ornithine:2-oxo-acid aminotransferase (EC 2.6.1.13), encoded by MetaCyc_GHSY_662_MONOMER or MetaCyc_GHSY_863_MONOMER.
- dipeptide ⇌ 2 an L-amino acid in the intracellular. MNXR61750_i (EC 3.4.13.19), encoded by MetaCyc_GHSY_4115_MONOMER.
- H2O + an amino acid within a protein ⇌ a basic amino acid + a peptide in the intracellular. MNXR62013_i (EC 3.4.17.3), encoded by MetaCyc_GHSY_3559_MONOMER.
- H2O + a 5-oxoprolyl-peptide ⇌ a peptide + 5-oxo-L-prolinate in the intracellular. MNXR61767_i (EC 3.4.19.3, 3.4.19.6), encoded by MetaCyc_GHSY_1094_MONOMER.
- H2O + a peptide with a leader sequence ⇌ a leader sequence + a peptide in the intracellular. MNXR61786_i (EC 3.4.21.89), encoded by MetaCyc_GHSY_1192_MONOMER or MetaCyc_GHSY_3023_MONOMER or MetaCyc_GHSY_3207_MONOMER or MetaCyc_GHSY_4208_MONOMER.
- H2O + a protein with N-terminal D-amino acid ⇌ a peptide + a D-amino acid in the intracellular. MNXR61745_i (EC 3.4.11.19), encoded by MetaCyc_GHSY_1474_MONOMER.
- a peptide + L-glutamate ⇌ a L-glutamyl peptide + H2O in the intracellular. MNXR61748_i (EC 3.4.11.7), encoded by MetaCyc_GHSY_4831_MONOMER.
- H2O + a protein with N-terminal methionine ⇌ L-methionine zwitterion + a peptide in the intracellular. MNXR61744_i (EC 3.4.11.18), encoded by MetaCyc_GHSY_160_MONOMER or MetaCyc_GHSY_308_MONOMER or MetaCyc_GHSY_1602_MONOMER.
- 5'-deoxy-5'-fluoroadenosine + L-methionine zwitterion ⇌ S-adenosyl-L-methionine + fluoride in the intracellular. S-adenosyl-L-methionine:fluoride adenosyltransferase (EC 2.5.1.63), no gene assigned.
- S-adenosyl-L-methionine + peptidyl-glutamate ⇌ a protein-L-glutamate--O5-methyl-ester + S-adenosyl-L-homocysteine in the intracellular. MNXR61903_i (EC 2.1.1.80), encoded by MetaCyc_GHSY_1546_MONOMER or MetaCyc_GHSY_4326_MONOMER.
- methanol + peptidyl-glutamate ⇌ a protein-L-glutamate--O5-methyl-ester + H2O in the intracellular. MNXR62022_i (EC 3.1.1.61), encoded by MetaCyc_GHSY_4171_MONOMER.
- H(+) + S-adenosyl-L-homocysteine + N1-methylguanine9 in tRNA ⇌ guanine9 in tRNA + S-adenosyl-L-methionine in the intracellular. MNXR57541_i (EC 2.1.1.221), encoded by MetaCyc_GHSY_4210_MONOMER.
- H(+) + S-adenosyl-L-homocysteine + N1-methylguanine37 in tRNA ⇌ guanine37 in tRNA + S-adenosyl-L-methionine in the intracellular. MNXR57540_i (EC 2.1.1.228), encoded by MetaCyc_GHSY_4210_MONOMER.
- H(+) + S-adenosyl-L-homocysteine + a tRNA containing 5-methyluridine54 ⇌ S-adenosyl-L-methionine + a tRNA uridine54 in the intracellular. MNXR64212_i (EC 2.1.1.35), encoded by MetaCyc_GHSY_4201_MONOMER.
- H(+) + menaquinol-9 + S-adenosyl-L-homocysteine ⇌ S-adenosyl-L-methionine + demethylmenaquinol-9 in the intracellular. MNXR23702_i (EC 2.1.1.163), encoded by MetaCyc_GHSY_2292_MONOMER or MetaCyc_GHSY_3702_MONOMER.
- H(+) + menaquinone-7 + S-adenosyl-L-homocysteine ⇌ demethylmenaquinone-7 + S-adenosyl-L-methionine in the intracellular. MNXR23690_i (EC 2.1.1.163), encoded by MetaCyc_GHSY_2292_MONOMER or MetaCyc_GHSY_3702_MONOMER.
- 2 H(+) + 2-iminoacetate + 5'-deoxyadenosine + L-methionine zwitterion + 4-methylphenol + an oxidized electron acceptor ⇌ S-adenosyl-L-methionine + AH2 + L-tyrosine zwitterion in the intracellular. MNXR57578_i (EC 4.1.99.19), no gene assigned.
- H(+) + 2-acetyllactate + an oxidized electron acceptor ⇌ CO(2) + butane-2,3-dione + AH2 in the intracellular. MNXR63289_i, no gene assigned.
- H(+) + NADH(2-) + an oxidized electron acceptor ⇌ AH2 + NAD(+) in the intracellular. NADH:acceptor oxidoreductase (EC 1.6.99.3, 1.6.99.5), encoded by MetaCyc_GHSY_1257_MONOMER or MetaCyc_GHSY_2233_MONOMER or MetaCyc_GHSY_2631_MONOMER.
- H(+) + NADH(2-) + a trans dodec-2-enoyl-[acp] ⇌ a dodecanoyl-[acp] + NAD(+) in the intracellular. MNXR23952_i (EC 1.3.1.9), no gene assigned.
- H2O + fatty aldehyde + NAD(+) ⇌ 2 H(+) + NADH(2-) + a straight chain 2,3,4-saturated fatty acid in the intracellular. MNXR64148_i (EC 1.2.1.-), encoded by MetaCyc_GHSY_1564_MONOMER or MetaCyc_GHSY_1891_MONOMER.
- diphosphate(3-) + AMP + a straight chain 2,3,4-saturated fatty acyl CoA ⇌ CoA + ATP + a straight chain 2,3,4-saturated fatty acid in the intracellular. MNXR64149_i (EC 6.2.1.-), no gene assigned.
- H2O + octanal + NAD(+) ⇌ 2 H(+) + NADH(2-) + octanoate in the intracellular. MNXR20704_i (EC 1.2.1.3), encoded by MetaCyc_GHSY_2140_MONOMER or MetaCyc_GHSY_1564_MONOMER or MetaCyc_GHSY_1891_MONOMER.
- phytenal: C20H38O + NAD(+) + H2O ⇌ phytenate: C20H37O2 + NADH(2-) + 2 H(+) in the intracellular. RXN66-479, encoded by MetaCyc_GHSY_1564_MONOMER or MetaCyc_GHSY_1891_MONOMER.
- CoA + 3-methyl-2-oxobutanoate + NAD(+) ⇌ NADH(2-) + CO(2) + isobutyryl-CoA in the intracellular. 3-methyl-2-oxobutanoate:NAD+ oxidoreductase (CoA-mehtylpropanoylating) (EC 1.2.1.25), encoded by MetaCyc_GHSY_4438_MONOMER.
- 2 H(+) + L-2-amino-3-oxobutanoate ⇌ ammonioacetone + CO(2) in the intracellular. R03758 (EC 1.1.1.103), no gene assigned.
- H(+) + malonyl-CoA ⇌ CO(2) + acetyl-CoA(4-) in the intracellular. MNXR62018_i (EC 4.1.1.9), encoded by MetaCyc_GHSY_795_MONOMER or MetaCyc_GHSY_798_MONOMER.
- CoA + 1-O-acetylmaltose ⇌ acetyl-CoA(4-) + beta-maltose in the intracellular. MNXR37180_i (EC 2.3.1.79), encoded by MetaCyc_GHSY_1124_MONOMER or MetaCyc_GHSY_2307_MONOMER.
- H2O + alpha-maltotriose ⇌ beta-maltose + alpha-D-glucose in the intracellular. MNXR39720_i (EC 3.2.1.20), no gene assigned.
- beta-D-glucose + alpha-maltotetraose ⇌ alpha-maltotriose + beta-maltose in the intracellular. MNXR39730_i (EC 2.4.1.25), no gene assigned.
- starch + H2O ⇌ glucose + beta-maltose in the intracellular. MNXR61672_i (EC 3.2.1.1), encoded by MetaCyc_GHSY_659_MONOMER or MetaCyc_GHSY_2493_MONOMER or MetaCyc_GHSY_5241_MONOMER.
- alpha-maltotriose + alpha-D-glucose 1-phosphate(2-) ⇌ alpha-maltotetraose + phosphate in the intracellular. MNXR39737_i (EC 2.4.1.1), encoded by MetaCyc_GHSY_1627_MONOMER or MetaCyc_GHSY_4895_MONOMER.
- H2O + limit dextrin ⇌ alpha-maltotetraose + a debranched limit dextrin in the intracellular. MNXR63884_i (EC 3.2.1.33), encoded by MetaCyc_GHSY_3934_MONOMER.
- beta-D-glucose + a debranched limit dextrin ⇌ a limit dextrin with short branches + H2O in the intracellular. MNXR19762_i (EC 3.2.1.33), encoded by MetaCyc_GHSY_3934_MONOMER.
- limit dextrin ⇌ a limit dextrin with short branches in the intracellular. MNXR63669_i (EC 2.4.1.25), encoded by MetaCyc_GHSY_2493_MONOMER.
- alpha-D-glucose 1-phosphate(2-) ⇌ a debranched limit dextrin + phosphate in the intracellular. MNXR37839_i (EC 2.4.1.1), encoded by MetaCyc_GHSY_1627_MONOMER or MetaCyc_GHSY_4895_MONOMER.
- alpha-maltotetraose + alpha-D-glucose 1-phosphate(2-) ⇌ glycogen + phosphate in the intracellular. MNXR37145_i (EC 2.4.1.1), encoded by MetaCyc_GHSY_1627_MONOMER or MetaCyc_GHSY_4895_MONOMER.
- alpha-D-glucose ⇌ glycogen in the intracellular. MNXR61970_i (EC 2.4.1.18), encoded by MetaCyc_GHSY_4899_MONOMER.
- glycogen ⇌ a glucosylated glycogenin in the intracellular. MNXR22897_i (EC 2.4.1.18), no gene assigned.
- limit dextrin + alpha-D-glucose 1-phosphate(2-) ⇌ glycogen + phosphate in the intracellular. MNXR61973_i (EC 2.4.1.1), encoded by MetaCyc_GHSY_1627_MONOMER or MetaCyc_GHSY_4895_MONOMER.
- H2O + pullulans ⇌ alpha-maltotriose in the intracellular. MNXR59098_i (EC 3.2.1.135, 3.2.1.41, 3.2.1.54), encoded by MetaCyc_GHSY_2037_MONOMER or MetaCyc_GHSY_4837_MONOMER.
- H2O + alpha-D-glucose ⇌ alpha-maltopentaose + alpha-D-glucose in the intracellular. MNXR61869_i (EC 3.2.1.1), encoded by MetaCyc_GHSY_659_MONOMER or MetaCyc_GHSY_2493_MONOMER or MetaCyc_GHSY_5241_MONOMER.
- H2O + alpha-D-glucose ⇌ alpha-maltohexaose + alpha-D-glucose in the intracellular. MNXR61734_i (EC 3.2.1.1, 3.2.1.98), encoded by MetaCyc_GHSY_659_MONOMER or MetaCyc_GHSY_2493_MONOMER or MetaCyc_GHSY_5241_MONOMER.
- alpha-D-glucose ⇌ starch in the intracellular. MNXR63373_i (EC 2.4.1.18), encoded by MetaCyc_GHSY_4899_MONOMER.
- starch + H2O ⇌ a large-branched glucan in the intracellular. MNXR22478_i (EC 3.2.1.1), encoded by MetaCyc_GHSY_659_MONOMER or MetaCyc_GHSY_2493_MONOMER or MetaCyc_GHSY_5241_MONOMER.
- a large-branched glucan + H2O ⇌ a long-linear glucan in the intracellular. MNXR22479_i (EC 3.2.1.41), encoded by MetaCyc_GHSY_2037_MONOMER or MetaCyc_GHSY_4837_MONOMER.
- H2O + a long-linear glucan ⇌ a short glucan in the intracellular. MNXR22480_i (EC 3.2.1.1), encoded by MetaCyc_GHSY_659_MONOMER or MetaCyc_GHSY_2493_MONOMER or MetaCyc_GHSY_5241_MONOMER.
- a long-linear glucan + phosphate ⇌ a long-linear glucan + alpha-D-glucose 1-phosphate(2-) in the intracellular. MNXR37629_i (EC 2.4.1.1), encoded by MetaCyc_GHSY_1627_MONOMER or MetaCyc_GHSY_4895_MONOMER.
- beta-D-glucose 1-phosphate(2-) ⇌ alpha-D-glucose 1-phosphate(2-) in the intracellular. MNXR37313_i, no gene assigned.
- H2O + alpha-D-glucose 1-phosphate(2-) ⇌ D-glucopyranose + phosphate in the intracellular. D-Glucose-1-phosphate phosphohydrolase (EC 3.1.3.10), no gene assigned.
- a linear malto-oligosaccharide + phosphate ⇌ a linear malto-oligosaccharide + alpha-D-glucose 1-phosphate(2-) in the intracellular. MNXR37560_i (EC 2.4.1.1), encoded by MetaCyc_GHSY_1627_MONOMER or MetaCyc_GHSY_4895_MONOMER.
- phosphate + alpha-D-glucose ⇌ alpha-D-glucose 1-phosphate(2-) + alpha-D-glucose in the intracellular. MNXR63885_i (EC 2.4.1.1), encoded by MetaCyc_GHSY_1627_MONOMER or MetaCyc_GHSY_4895_MONOMER.
- ADP + alpha-D-glucose ⇌ ADP-D-glucose + alpha-D-glucose in the intracellular. MNXR61972_i (EC 2.4.1.21), encoded by MetaCyc_GHSY_4896_MONOMER.
- H2O + alpha-D-glucose ⇌ alpha-maltose + alpha-D-glucose in the intracellular. MNXR63193_i (EC 3.2.1.2), encoded by MetaCyc_GHSY_356_MONOMER.
- linear maltodextrin + phosphate ⇌ linear maltodextrin + alpha-D-glucose 1-phosphate(2-) in the intracellular. 1,4-alpha-D-Glucan:orthophosphate alpha-D-glucosyltransferase (EC 2.4.1.1), encoded by MetaCyc_GHSY_1627_MONOMER or MetaCyc_GHSY_4895_MONOMER.
- H(+) + CoA + H2O + N-acetylglutaminylglutamine ⇌ acetyl-CoA(4-) + 2 L-glutamine zwitterion in the intracellular. MNXR63000_i, no gene assigned.
- H2O + 3-[(3aS,4S,5R,7aS)-5-hydroxy-7a-methyl-1-oxo-octahydro-1H-inden-4-yl]-3-oxopropanoyl-CoA ⇌ H(+) + 3-[(3aS,4S,5R,7aS)-5-hydroxy-7a-methyl-1-oxo-octahydro-1H-indene-4-carboxylate + acetyl-CoA(4-) in the intracellular. MNXR22346_i (EC 3.1.2.-), no gene assigned.
- acetoacetate + L-3-aminobutanoyl-CoA(3-) ⇌ acetyl-CoA(4-) + (5S)-5-amino-3-oxohexanoic acid zwitterion in the intracellular. MNXR20687_i, no gene assigned.
- CoA + N(3')-acetyl-2-deoxystreptamine antibiotic ⇌ a 2-deoxystreptamine antibiotic + acetyl-CoA(4-) in the intracellular. Acetyl-CoA:2-deoxystreptamine-antibiotic N3'-acetyltransferase (EC 2.3.1.81), encoded by MetaCyc_GHSY_3091_MONOMER.
- CoA + 3-oxo-5,6-dehydrosuberyl-CoA ⇌ acetyl-CoA(4-) + 2,3-dehydroadipyl-CoA in the intracellular. MNXR63950_i (EC 2.3.1.16, 2.3.1.n11), encoded by MetaCyc_GHSY_5006_MONOMER.
- H2O + 2,3-dehydroadipyl-CoA ⇌ 3-hydroxyadipyl-CoA in the intracellular. MNXR63951_i (EC 4.2.1.17), encoded by MetaCyc_GHSY_5007_MONOMER or MetaCyc_GHSY_572_MONOMER or MetaCyc_GHSY_610_MONOMER or MetaCyc_GHSY_2358_MONOMER or MetaCyc_GHSY_2364_MONOMER or MetaCyc_GHSY_4292_MONOMER.
- CoA + 3-oxoadipyl-CoA(5-) ⇌ acetyl-CoA(4-) + succinyl-CoA in the intracellular. MNXR63213_i (EC 2.3.1.174), encoded by MetaCyc_GHSY_5006_MONOMER.
- H(+) + CoA + succinate(2-) + GTP ⇌ GDP(2-) + phosphate + succinyl-CoA in the intracellular. MNXR64188_i (EC 6.2.1.4), encoded by MetaCyc_GHSY_4204_MONOMER or MetaCyc_GHSY_4205_MONOMER.
- (R)-methylmalonyl-CoA ⇌ succinyl-CoA in the intracellular. MNXR62033_i (EC 5.4.99.2), encoded by MetaCyc_GHSY_4435_MONOMER or MetaCyc_GHSY_4436_MONOMER or MetaCyc_GHSY_5180_MONOMER.